C_reinhardtii_iCre1355_auto (ankueken/network_reduction_by_balanced_complexes): Pantothenate and CoA biosynthesis
Organism: Chlamydomonas reinhardtii
21 reactions and 12 genes.

1. pyruvate:pyruvate acetaldehydetransferase (decarboxylating), chloroplast, EC 2.2.1.6
   H+ + 2 Pyruvate => (S)-2-Acetolactate + CO2  (chloroplast)
   Genes: Cre01.g055453.t1.1 and Cre09.g386758.t1.1

2. 2,3-Dihydroxy-3-methylbutanoate:NADP+ oxidoreductase (isomerizing), chloroplast, EC 1.1.1.383, 1.1.1.86
   (S)-2-Acetolactate + H+ + Nicotinamide adenine dinucleotide phosphate - reduced => (R)-2,3-Dihydroxy-3-methylbutanoate + Nicotinamide adenine dinucleotide phosphate  (chloroplast)
   Genes: Cre10.g434750.t1.2

3. pyruvate:pyruvate acetaldehydetransferase (decarboxylating), mitochondria
   H+ + 2 Pyruvate => (S)-2-Acetolactate + CO2  (mitochondria)
   Genes: Cre01.g055453.t1.1 and Cre09.g386758.t1.1

4. 2,3-Dihydroxy-3-methylbutanoate:NADP+ oxidoreductase (isomerizing), mitochondria
   (S)-2-Acetolactate + H+ + Nicotinamide adenine dinucleotide phosphate - reduced => (R)-2,3-Dihydroxy-3-methylbutanoate + Nicotinamide adenine dinucleotide phosphate  (mitochondria)
   Genes: Cre10.g434750.t1.2

5. 2,3-Dihydroxy-3-methylbutanoate hydro-lyase
   (R)-2,3-Dihydroxy-3-methylbutanoate => 3-Methyl-2-oxobutanoate + H2O  (mitochondria)
   Genes: Cre03.g206600.t1.2

6. branched-chain-amino-acid transaminase, valine forming, mitochondria
   3-Methyl-2-oxobutanoate + L-Glutamate => 2-Oxoglutarate + L-Valine  (mitochondria)
   Genes: Cre10.g458050.t1.2 or Cre05.g245900.t1.2

7. branched-chain-amino-acid transaminase, valine forming, mitochondria
   2-Oxoglutarate + L-Valine => 3-Methyl-2-oxobutanoate + L-Glutamate  (mitochondria)
   Genes: Cre10.g458050.t1.2 or Cre05.g245900.t1.2

8. 2-dehydropantoate formaldehyde-lyase (3-methyl-2-oxobutanoate-forming), EC 2.1.2.11, 4.1.2.12
   2-Dehydropantoate => 3-Methyl-2-oxobutanoate + Formaldehyde  (cytosol)
   Genes: Cre12.g508550.t1.1

9. 2-dehydropantoate formaldehyde-lyase (3-methyl-2-oxobutanoate-forming), EC 2.1.2.11, 4.1.2.12
   3-Methyl-2-oxobutanoate + Formaldehyde => 2-Dehydropantoate  (cytosol)
   Genes: Cre12.g508550.t1.1

10. CoA:apo-[acyl-carrier-protein] pantetheinephosphotransferase, cytosol, EC 2.7.8.7
   Apo-[acyl-carrier-protein] + Coenzyme A => acyl carrier protein + Adenosine 3',5'-bisphosphate  (cytosol)
   Genes: (Cre01.g018500.t1.1 or Cre07.g323750.t1.1) and Cre13.g577100.t1.2

11. CoA:apo-[acyl-carrier-protein] pantetheinephosphotransferase, cytosol, EC 2.7.8.7
   acyl carrier protein + Adenosine 3',5'-bisphosphate => Apo-[acyl-carrier-protein] + Coenzyme A  (cytosol)
   Genes: (Cre01.g018500.t1.1 or Cre07.g323750.t1.1) and Cre13.g577100.t1.2

12. CoA:apo-[acyl-carrier-protein] pantetheinephosphotransferase, chloroplast, EC 2.7.8.7
   Apo-[acyl-carrier-protein] + Coenzyme A => acyl carrier protein + Adenosine 3',5'-bisphosphate  (chloroplast)
   Genes: (Cre01.g018500.t1.1 or Cre07.g323750.t1.1) and Cre13.g577100.t1.2

13. CoA:apo-[acyl-carrier-protein] pantetheinephosphotransferase, chloroplast, EC 2.7.8.7
   acyl carrier protein + Adenosine 3',5'-bisphosphate => Apo-[acyl-carrier-protein] + Coenzyme A  (chloroplast)
   Genes: (Cre01.g018500.t1.1 or Cre07.g323750.t1.1) and Cre13.g577100.t1.2

14. ATP:pantetheine-4'-phosphate adenylyltransferase, EC 2.7.7.3
   ATP + 2 H+ + Pantetheine 4'-phosphate => Dephospho-CoA + Diphosphate  (cytosol)
   Genes: Cre13.g590550.t1.1

15. ATP:pantetheine-4'-phosphate adenylyltransferase, EC 2.7.7.3
   Dephospho-CoA + Diphosphate => ATP + 2 H+ + Pantetheine 4'-phosphate  (cytosol)
   Genes: Cre13.g590550.t1.1

16. Pantoate:NADP+ 2-oxidoreductase, mitochondria
   Nicotinamide adenine dinucleotide phosphate + (R)-Pantoate => 2-Dehydropantoate + H+ + Nicotinamide adenine dinucleotide phosphate - reduced  (mitochondria)
   Genes: Cre03.g163350.t1.2

17. Pantoate:NADP+ 2-oxidoreductase, mitochondria
   2-Dehydropantoate + H+ + Nicotinamide adenine dinucleotide phosphate - reduced => Nicotinamide adenine dinucleotide phosphate + (R)-Pantoate  (mitochondria)
   Genes: Cre03.g163350.t1.2

18. Pantoate:NADP+ 2-oxidoreductase, nucleus, EC 1.1.1.169
   Nicotinamide adenine dinucleotide phosphate + (R)-Pantoate => 2-Dehydropantoate + H+ + Nicotinamide adenine dinucleotide phosphate - reduced  (nucleus)
   Genes: Cre03.g163350.t1.2

19. Pantoate:NADP+ 2-oxidoreductase, nucleus, EC 1.1.1.169
   2-Dehydropantoate + H+ + Nicotinamide adenine dinucleotide phosphate - reduced => Nicotinamide adenine dinucleotide phosphate + (R)-Pantoate  (nucleus)
   Genes: Cre03.g163350.t1.2

20. CoA:apo-[acyl-carrier-protein] pantetheinephosphotransferase, mitochondria
   Apo-[acyl-carrier-protein] + Coenzyme A => acyl carrier protein + Adenosine 3',5'-bisphosphate  (mitochondria)
   Genes: (Cre01.g018500.t1.1 or Cre07.g323750.t1.1) and Cre13.g577100.t1.2

21. CoA:apo-[acyl-carrier-protein] pantetheinephosphotransferase, mitochondria
   acyl carrier protein + Adenosine 3',5'-bisphosphate => Apo-[acyl-carrier-protein] + Coenzyme A  (mitochondria)
   Genes: (Cre01.g018500.t1.1 or Cre07.g323750.t1.1) and Cre13.g577100.t1.2

Genes: Cre12.g508550.t1.1, Cre01.g018500.t1.1, Cre07.g323750.t1.1, Cre13.g577100.t1.2, Cre13.g590550.t1.1, Cre10.g458050.t1.2, Cre05.g245900.t1.2, Cre03.g163350.t1.2, Cre03.g206600.t1.2, Cre10.g434750.t1.2, Cre01.g055453.t1.1, Cre09.g386758.t1.1